One subsystem of GCA_000024265.1 (dienerlab/2026_strain_course), a genome-scale metabolic model of an organism or community that the file does not name: 5 reactions and 1 gene.

- L-Glutamine ⇌ D-Glutamine in the cytosol. glutamine racemase (EC 5.1.1.10, 5.1.1.1), encoded by CP001726_1_2781.
- L-Serine ⇌ D-Serine in the cytosol. serine racemase (EC 5.1.1.10, 5.1.1.1), encoded by CP001726_1_2781.
- Ornithine ⇌ D-Ornithine in the cytosol. ornithine racemase (EC 5.1.1.10, 5.1.1.1), encoded by CP001726_1_2781.
- L-Cysteine ⇌ D-Cysteine in the cytosol. 2-Amino-3-mercaptopropionic acid racemase (EC 5.1.1.10, 5.1.1.1), encoded by CP001726_1_2781.
- L-Amino acid ⇌ D-Amino acid in the cytosol. amino-acid racemase (EC 5.1.1.10, 5.1.1.1), encoded by CP001726_1_2781.

Subsystem: staphylopine biosynthesis